AGORA2 Cutibacterium acnes SK182: Histidine metabolism
Organism: Cutibacterium acnes SK182
19 reactions and 23 genes.

1. ATP phosphoribosyltransferase, EC 2.4.2.17
   ATP + 5-Phospho-alpha-D-ribose 1-diphosphate → Diphosphate + 1-(5-Phosphoribosyl)-ATP  (cytosol)
   Genes: 679193.4.1274_1.peg
   MetaNetX MNXR68424

2. phosphoribosyl-ATP pyrophosphatase, EC 3.6.1.31
   H2O + 1-(5-Phosphoribosyl)-ATP → H+ + Diphosphate + 1-(5-Phosphoribosyl)-AMP  (cytosol)
   Genes: 679193.4.1275_4.peg
   MetaNetX MNXR4426

3. phosphoribosyl-AMP cyclohydrolase, EC 3.5.4.19
   H2O + 1-(5-Phosphoribosyl)-AMP → 1-(5-Phosphoribosyl)-5-[(5-phosphoribosylamino)methylideneamino]imidazole-4-carboxamide  (cytosol)
   Genes: 679193.4.687_5.peg
   MetaNetX MNXR4424

4. 1-(5-phosphoribosyl)-5-[(5-phosphoribosylamino)methylideneamino)imidazole-4-carboxamide isomerase, EC 5.3.1.16
   1-(5-Phosphoribosyl)-5-[(5-phosphoribosylamino)methylideneamino]imidazole-4-carboxamide ⇌ 5-[(5-phospho-1-deoxyribulos-1-ylamino)methylideneamino]-1-(5-phosphoribosyl)imidazole-4-carboxamide  (cytosol)
   Genes: 679193.4.717_6.peg
   MetaNetX MNXR4439

5. Imidazole-glycerol-3-phosphate synthase, EC 2.4.2.-
   L-glutamine + 5-[(5-phospho-1-deoxyribulos-1-ylamino)methylideneamino]-1-(5-phosphoribosyl)imidazole-4-carboxamide → 5-Amino-1-(5-Phospho-D-ribosyl)imidazole-4-carboxamide + D-erythro-1-(Imidazol-4-yl)glycerol 3-phosphate + L-glutamate + H+  (cytosol)
   Genes: 679193.4.716_7.peg
   MetaNetX MNXR31741

6. imidazoleglycerol-phosphate dehydratase, EC 4.2.1.19
   D-erythro-1-(Imidazol-4-yl)glycerol 3-phosphate → H2O + 3-(Imidazol-4-yl)-2-oxopropyl phosphate  (cytosol)
   Genes: 679193.4.715_8.peg
   MetaNetX MNXR3090

7. Histidinol-phosphate aminotransferase (EC 2.6.1.9)
   2-Oxoglutarate + L-Histidinol phosphate ⇌ L-glutamate + 3-(Imidazol-4-yl)-2-oxopropyl phosphate  (cytosol)
   Genes: 679193.4.714_9.peg
   MetaNetX MNXR31722

8. histidinol-phosphatase, EC 3.1.3.15
   H2O + L-Histidinol phosphate → L-Histidinol + phosphate  (cytosol)
   Genes: 679193.4.835_12.peg
   MetaNetX MNXR2969

9. histidinol dehydrogenase, EC 1.1.1.23
   H2O + L-Histidinol + 2 NAD+ → 3 H+ + L-histidine + 2 NADH  (cytosol)
   Genes: 679193.4.713_15.peg
   MetaNetX MNXR2968

10. Histidase, EC 4.3.1.3
   L-histidine → Ammonium + Urocanate  (cytosol)
   Genes: WP_002518175.1 or HMPREF9205_RS02125
   MetaNetX MNXR83116

11. Urocanase, EC 4.2.1.49
   H2O + Urocanate → 4-Imidazolone-5-propanoate  (cytosol)
   Genes: HMPREF9205_RS02105 or WP_002519713.1
   KEGG R02914; MetaNetX MNXR105150

12. Imidazolonepropionase, EC 3.5.2.7
   4-Imidazolone-5-propanoate + H2O → N-Formimidoyl-L-glutamate + H+  (cytosol)
   Genes: WP_002516336.1 or HMPREF9205_RS02120
   Rhea 23663; KEGG R02288; MetaNetX MNXR100896

13. formimidoylglutamase, EC 3.5.3.8
   N-Formimidoyl-L-glutamate + H2O + H+ → Formamide + L-glutamate  (cytosol)
   Genes: HMPREF9205_RS05730
   MetaNetX MNXR33152

14. N-Formimino-L-glutamate iminohydrolase, EC 3.5.3.8
   N-Formimidoyl-L-glutamate + H2O + H+ ⇌ N-Formyl-L-glutamate + Ammonium  (cytosol)
   Genes: HMPREF9205_RS02115
   MetaNetX MNXR93753

15. Nforglu[c] amidohydrolase irreversible
   H2O + N-Formyl-L-glutamate → Formate + L-glutamate  (cytosol)
   Genes: HMPREF9205_RS02110

16. N-Formyl-L-aspartate amidohydrolase
   H2O + N-Formyl-L-aspartate ⇌ L-aspartate + Formate  (cytosol)
   Genes: HMPREF9205_RS08170 or WP_002515543.1

17. L-histidinol:NAD+ oxidoreductase
   L-Histidinol + NAD+ ⇌ H+ + L-Histidinal + NADH  (cytosol)
   Genes: (WP_002520526.1 or HMPREF9205_RS07425) or (WP_002520526.1 or HMPREF9205_RS07425)
   MetaNetX MNXR58251

18. L-histidinal:NAD+ oxidoreductase
   H2O + L-Histidinal + NAD+ → 2 H+ + L-histidine + NADH  (cytosol)
   Genes: (HMPREF9205_RS07425 or WP_002520526.1) or (WP_002520526.1 or HMPREF9205_RS07425)
   MetaNetX MNXR59227

19. Imidazole Acetaldeyde Dehydrogenase, EC 1.2.1.3
   H2O + imidazole-4-acetaldehyde + NAD+ → 2 H+ + imidazol-4-ylacetate + NADH  (cytosol)
   Genes: WP_002516030.1
   Rhea 31062; KEGG R04065; MetaNetX MNXR95745